Pathway: Cyanoamino acid metabolism - Bacillus thuringiensis serovar kurstaki YBT-1520
KEGG pathway bthr00460
Organism: Bacillus thuringiensis serovar kurstaki YBT-1520 (Prokaryotes > Bacteria > Bacilli > Bacillus)
Projected from a reference pathway through KEGG orthologs, so not all of it need apply to this organism.
Only part of this genome's gene assignments is listed here.
Class: Metabolism > Metabolism of other amino acids

## Reactions
- Formamide => Ammonia. Formamide + H2O <=> Formate + Ammonia (R00524, EC 3.5.1.49). Catalysed by formamidase: amiF (YBT1520_20930).
- L-Aspartate => L-Asparagine. ATP + L-Aspartate + Ammonia <=> AMP + Diphosphate + L-Asparagine (R00483, EC 6.3.1.1). Catalysed by aspartate--ammonia ligase: YBT1520_09915.
- L-Asparagine => L-Aspartate. L-Asparagine + H2O <=> L-Aspartate + Ammonia (R00485, EC 3.5.1.1). Catalysed by L-asparaginase: YBT1520_08580.
- Glycine <=> L-Serine. 5,10-Methylenetetrahydrofolate + Glycine + H2O <=> Tetrahydrofolate + L-Serine (R00945, EC 2.1.2.1). Catalysed by glycine hydroxymethyltransferase: glyA (YBT1520_28330).
